One subsystem of SRR9206026.asm1 (Gibbons-Lab/2021_microbiome_course_data), a genome-scale metabolic model of an organism or community that the file does not name: 4 reactions and 4 genes.
The model file names no subsystems; reactions are grouped by the subsystem or pathway that their identifiers have in BiGG, VMH, KEGG or MetaCyc, so a group may be only a fragment of its pathway.

1. FMN reductase  NADPH dependent
   FMN C17H19N4O9P + H+ + Nicotinamide adenine dinucleotide phosphate - reduced => Flavin mononucleotide reduced C17H21N4O9P + Nicotinamide adenine dinucleotide phosphate  (cytosol)
   Genes: k141_131_83

2. Menaquinol oxidase  71 protons
   2 H+ [cytosol] + Menaquinol 7 [cytosol] + 0.5 O2 [cytosol] => H2O [cytosol] + 2 H+ [extracellular space] + Menaquinone 7 [cytosol]
   Genes: k141_89_182

3. NADH dehydrogenase  Menaquinone 7  no proton
   H+ + Menaquinone 7 + Nicotinamide adenine dinucleotide - reduced => Menaquinol 7 + Nicotinamide adenine dinucleotide  (cytosol)
   Genes: k141_94_207

4. Nitrate reductase
   2 H+ [cytosol] + Menaquinol 7 [cytosol] + Nitrate [cytosol] => H2O [cytosol] + 2 H+ [extracellular space] + Menaquinone 7 [cytosol] + Nitrite [cytosol]
   Genes: k141_71_67

Genes: k141_89_182, k141_131_83, k141_94_207, k141_71_67

Subsystem: Membrane bioenergetics